A KEGG organism pathway
Organism: Sphingobium sp. YG1 (Prokaryotes > Bacteria > Alphaproteobacteria > Sphingobium)
Derived from the reference map by orthology, which does not show that the pathway is active here.

[Reactions]
2-Hydroxy-2,4-pentadienoate => 4-Hydroxy-2-oxopentanoate. 2-Hydroxy-2,4-pentadienoate + H2O <=> 4-Hydroxy-2-oxopentanoate (R02601, EC 4.2.1.80). Catalysed by 2-keto-4-pentenoate hydratase: YGS_C2P1039.

The pathway described above: Dioxin degradation - Sphingobium sp. YG1
KEGG pathway spyg00621
Class: Metabolism > Xenobiotics biodegradation and metabolism
